Pentose Phosphate Pathway in an organism or community that the file does not name
Subsystem of 2015_09_11_model (marichards/methanococcus), a genome-scale metabolic model of an organism or community that the file does not name. It holds 4 reactions and 4 genes.

1. Sedoheptulose-7-phosphate:D-glyceraldehyde-3-phosphate (rxn01200_c0), EC 2.2.1.1
   Sedoheptulose7-phosphate + Glyceraldehyde3-phosphate <=> D-Xylulose5-phosphate + ribose-5-phosphate  (cytosol)
   Genes: mmp1113 or mmp1115
   KEGG R01641

2. D-Ribulose-5-phosphate 3-epimerase (rxn01116_c0), EC 5.1.3.1
   D-Ribulose5-phosphate <=> D-Xylulose5-phosphate  (cytosol)
   Genes: mmp1114
   KEGG R01529

3. D-Fructose 6-phosphate:D-glyceraldehyde-3-phosphate glycolaldehyde (rxn00785_c0), EC 2.2.1.1
   D-fructose-6-phosphate + Glyceraldehyde3-phosphate <=> D-Xylulose5-phosphate + D-Erythrose4-phosphate  (cytosol)
   Genes: mmp1113 or mmp1115
   KEGG R01830

4. D-Ribose-5-phosphate ketol-isomerase (rxn00777_c0), EC 5.3.1.6
   ribose-5-phosphate <=> D-Ribulose5-phosphate  (cytosol)
   Genes: mmp1189
   KEGG R01056